Glutamate metabolism in Intestinibacter bartlettii DSM 16795
Subsystem of EMBL GEMs Intestinibacter bartlettii DSM 16795, a genome-scale metabolic model of Intestinibacter bartlettii DSM 16795. It holds 4 reactions and 7 genes.
The model file names no subsystems; reactions are grouped by the subsystem or pathway that their identifiers have in BiGG, VMH, KEGG or MetaCyc, so a group may be only a fragment of its pathway.

reaction | equation | compartment | EC | gene rule | PMID
Glutamine synthetase | ATP + L-Glutamate + Ammonium -> ADP + L-Glutamine + H+ + Phosphate | cytosol | 6.3.1.2 | WP_007287167.1 or NQ514_RS07180 [WP_007287168_1] or NQ514_RS06875 [WP_007287230_1] | -
Glutamate synthase (NADPH) | 2-Oxoglutarate + L-Glutamine + H+ + NADPH -> 2 L-Glutamate + NADP+ | cytosol | 1.4.1.13 | gltD [WP_007286489_1] and gltB [WP_039905778_1] | -
Glutamate dehydrogenase  NAD | L-Glutamate + H2O + NAD+ -> 2-Oxoglutarate + H+ + NADH + Ammonium | cytosol | 1.4.1.4 | NQ514_RS02390 [WP_007285814_1] | -
Glutamate dehydrogenase (NADP) | L-Glutamate + H2O + NADP+ <-> 2-Oxoglutarate + H+ + NADPH + Ammonium | cytosol | 1.4.1.4 | gdhA [WP_007285496_1] or NQ514_RS02390 [WP_007285814_1] | -

Genes: WP_007287167.1, NQ514_RS07180, NQ514_RS06875, NQ514_RS02390, gdhA, gltD, gltB